One subsystem of KEGG-2 (Salb-GEM), a genome-scale metabolic model of Streptomyces albus J1074: 17 reactions and 28 genes.

1. 2,5-dioxopentanoate:NADP+ 5-oxidoreductase, EC 1.2.1.3, 1.2.1.26
   H2O + NADP+ + 2,5-Dioxopentanoate <=> NADPH + 2-Oxoglutarate + H+  (system)
   Genes: WP_003948365.1 or WP_003951158.1 or WP_008410488.1 or WP_003951987.1 or WP_003948551.1 or WP_003951171.1
   Note: Included by getKEGGModelFromOrganism (using HMMs)

2. UDP-glucose:NAD+ 6-oxidoreductase, EC 1.1.1.22
   H2O + 2 NAD+ + UDP-glucose <=> 2 NADH + 2 H+ + UDP-glucuronate  (system)
   Genes: WP_003950401.1
   Note: Included by getKEGGModelFromOrganism (using HMMs)

3. ATP:D-ribulose 5-phosphotransferase, EC 2.7.1.16, 2.7.1.47
   ATP + D-Ribulose <=> ADP + D-Ribulose 5-phosphate  (system)
   Genes: WP_003949060.1
   Note: Included by getKEGGModelFromOrganism (using HMMs)

4. D-Ribulose-5-phosphate 3-epimerase, EC 5.1.3.1
   D-Ribulose 5-phosphate <=> D-Xylulose 5-phosphate  (system)
   Genes: WP_003947007.1
   Note: Included by getKEGGModelFromOrganism (using HMMs)

5. ATP:D-xylulose 5-phosphotransferase, EC 2.7.1.17
   ATP + D-Xylulose <=> ADP + D-Xylulose 5-phosphate  (system)
   Genes: WP_015506727.1 or WP_015507927.1
   Note: Included by getKEGGModelFromOrganism (using HMMs)

6. L-ribulose-5-phosphate 4-epimerase, EC 5.1.3.4
   L-Ribulose 5-phosphate <=> D-Xylulose 5-phosphate  (system)
   Genes: WP_003949062.1
   Note: Included by getKEGGModelFromOrganism (using HMMs)

7. L-Arabinose aldose-ketose-isomerase, EC 5.3.1.4
   L-Arabinose <=> L-Ribulose  (system)
   Genes: WP_003949061.1
   Note: Included by getKEGGModelFromOrganism (using HMMs)

8. ATP:L-ribulose 5-phosphotransferase, EC 2.7.1.16
   ATP + L-Ribulose <=> ADP + L-Ribulose 5-phosphate  (system)
   Genes: WP_003949060.1
   Note: Included by getKEGGModelFromOrganism (using HMMs)

9. xylitol:NAD+ 2-oxidoreductase (D-xylulose-forming), EC 1.1.1.9, 1.1.1.14
   NAD+ + Xylitol <=> NADH + H+ + D-Xylulose  (system)
   Genes: WP_003951372.1
   Note: Included by getKEGGModelFromOrganism (using HMMs)

10. D-xylose aldose-ketose-isomerase, EC 5.3.1.5
   D-Xylose <=> D-Xylulose  (system)
   Genes: WP_003952153.1
   Note: Included by getKEGGModelFromOrganism (using HMMs)

11. D-mannonate hydro-lyase, EC 4.2.1.8
   D-Mannonate <=> H2O + 2-Dehydro-3-deoxy-D-gluconate  (system)
   Genes: WP_003946671.1
   Note: Included by getKEGGModelFromOrganism (using HMMs)

12. 2-Dehydro-3-deoxy-D-gluconate:NAD+ 5-oxidoreductase, EC 1.1.1.125, 1.1.1.127
   NAD+ + 2-Dehydro-3-deoxy-D-gluconate <=> NADH + H+ + (4S)-4,6-Dihydroxy-2,5-dioxohexanoate  (system)
   Genes: WP_003951438.1 or WP_015506940.1 or WP_003947165.1 or WP_003951344.1 or WP_003948181.1 or WP_003948717.1 or WP_003947886.1 or WP_003949132.1 or WP_003946586.1 or WP_003946893.1
   Note: Included by getKEGGModelFromOrganism (using HMMs)

13. xylitol:oxygen oxidoreductase, EC 1.1.3.41
   Oxygen + Xylitol <=> Hydrogen peroxide + D-Xylose  (system)
   Genes: WP_003951331.1
   Note: Included by getKEGGModelFromOrganism (using HMMs)

14. D-xylose:NAD+ 1-oxidoreductase, EC 1.1.1.121, 1.1.1.175
   NAD+ + D-Xylose => NADH + H+ + D-Xylonolactone  (system)
   Genes: WP_003947772.1
   Note: Included by getKEGGModelFromOrganism (using HMMs)

15. D-xylose:NADP+ 1-oxidoreductase, EC 1.1.1.179
   NADP+ + D-Xylose => NADPH + H+ + D-Xylonolactone  (system)
   Genes: WP_003947772.1
   Note: Included by getKEGGModelFromOrganism (using HMMs)

16. L-gulonate:NAD+ 5-oxidoreductase, EC 1.1.1.380
   NAD+ + L-Gulonate <=> NADH + H+ + D-Fructuronate  (system)
   Genes: WP_003951372.1
   Note: Included by getKEGGModelFromOrganism (using HMMs)

17. 2,5-dioxopentanoate:NAD+ 5-oxidoreductase, EC 1.2.1.-
   H2O + NAD+ + 2,5-Dioxopentanoate => NADH + 2-Oxoglutarate + H+  (system)
   Genes: WP_008410488.1 or WP_003951987.1 or WP_003948551.1 or WP_003951171.1
   Note: Included by getKEGGModelFromOrganism (using HMMs)

Subsystem: Pentose and glucuronate interconversions